Path2Models BMID000000140510: Methane metabolism
Organism: Sulfobacillus acidophilus (strain TPY)
35 reactions and 83 genes.
The model assigns no subsystems; reactions are grouped by the KEGG pathway of their KEGG reaction, so a group may be only a fragment of its pathway. Arrows are two-way because the pipeline did not curate directions.

reaction | equation | compartment | EC | gene rule | PMID
MNXR2184_i: D-fructose-1,6-bisphosphate D-glyceraldehyde-3-phosphate-lyase (glycerone-phosphate-forming) | D-fructofuranose 1,6-bisphosphate(4-) <-> D-glyceraldehyde 3-phosphate + glycerone phosphate | intracellular | 4.1.2.13 | TPY_0785 or TPY_1071 or MetaCyc_GH78_787_MONOMER or MetaCyc_GH78_1072_MONOMER | -
MNXR1537_i: ATP:glycerone phosphotransferase | H(+) + ADP + glycerone phosphate <-> ATP + glycerone | intracellular | 2.7.1.29 | TPY_2952 or TPY_2953 or MetaCyc_GH78_2951_MONOMER | -
MNXR39694_i: ATP:D-fructose-6-phosphate 1-phosphotransferase | H(+) + D-fructofuranose 1,6-bisphosphate(4-) + ADP <-> ATP + beta-D-fructofuranose 6-phosphate(2-) | intracellular | 2.7.1.11 | TPY_3645 or TPY_0773 or MetaCyc_GH78_3650_MONOMER | -
MNXR39683_i: D-Fructose-1,6-bisphosphate 1-phosphohydrolase | H2O + D-fructofuranose 1,6-bisphosphate(4-) <-> beta-D-fructofuranose 6-phosphate(2-) + phosphate | intracellular | 3.1.3.11 | TPY_0773 or TPY_3645 or MetaCyc_GH78_775_MONOMER | -
MNXR4381_i: phosphate:oxaloacetate carboxy-lyase (adding phosphate;phosphoenolpyruvate-forming) | H(+) + oxaloacetate + phosphate <-> CO(2) + H2O + phosphoenolpyruvate | intracellular | 4.1.1.31 | TPY_0786 | -
MNXR2200_i: Formate:NAD+ oxidoreductase | formate + NAD(+) <-> NADH(2-) + CO(2) | intracellular | 1.2.1.2 | TPY_3056 or TPY_3560 or MetaCyc_GH78_2915_MONOMER or MetaCyc_GH78_3054_MONOMER or MetaCyc_GH78_3561_MONOMER | -
MNXR56435_i: Formylmethanofuran:(acceptor) oxidoreductase | 4 H(+) + methanofuranate(4-) + CO(2) + AH2 <-> N-formylmethanofuran(5-) + H2O + an oxidized electron acceptor | intracellular | 1.2.99.5 | TPY_3706 or TPY_3733 | -
MNXR17801_i: R08060 | N-formylmethanofuran(5-) + H2O <-> methanofuranate(4-) + formate | intracellular | 1.2.99.5 | TPY_3706 or TPY_3733 | -
MNXR651_i: Formaldehyde:NAD+ oxidoreductase | H2O + formaldehyde + NAD(+) <-> 2 H(+) + NADH(2-) + formate | intracellular | 1.2.1.22, 1.2.1.24, 1.2.1.3, 1.2.1.32, 1.2.1.46, 1.5.1.12 | TPY_2949 | -
MNXR6148_i: formate:NADP+ oxidoreductase | formate + NADP(+) <-> CO(2) + NADPH | intracellular | 1.2.1.2, 1.2.1.43 | TPY_3056 or TPY_3560 or MetaCyc_GH78_2915_MONOMER or MetaCyc_GH78_3054_MONOMER or MetaCyc_GH78_3561_MONOMER | -
MNXR56605_i: pyruvate:ferredoxin 2-oxidoreductase (CoA-acetylating) | H(+) + CO(2) + reduced ferredoxin + acetyl-CoA(4-) <-> CoA + oxidized ferredoxin + pyruvate | intracellular | 1.2.7.-, 1.2.7.1 | TPY_0882 or TPY_0883 or TPY_2620 or TPY_2947 or TPY_3236 or TPY_3237 or TPY_3238 or TPY_3239 or TPY_3790 | -
MNXR4414_i: ATP:pyruvate,water phosphotransferase | H2O + pyruvate + ATP <-> 2 H(+) + AMP + phosphoenolpyruvate + phosphate | intracellular | 2.7.9.2 | TPY_3424 | -
MNXR1898_i: 2-phospho-D-glycerate hydro-lyase (phosphoenolpyruvate-forming) | H2O + phosphoenolpyruvate <-> 2-phospho-D-glycerate | intracellular | 4.2.1.11 | TPY_1516 or MetaCyc_GH78_1514_MONOMER | -
MNXR4195_i: 2-Phospho-D-glycerate 2,3-phosphomutase | 3-phospho-D-glycerate <-> 2-phospho-D-glycerate | intracellular | 5.4.2.1, 5.4.2.4 | TPY_1515 or TPY_3379 or MetaCyc_GH78_1513_MONOMER or MetaCyc_GH78_3373_MONOMER | -
MNXR2757_i: ATP:(R)-glycerate 2-phosphotransferase | H(+) + 2-phospho-D-glycerate + ADP <-> D-glycerate + ATP | intracellular | 2.7.1.165, 2.7.1.31 | MetaCyc_GH78_255_MONOMER or MetaCyc_GH78_3807_MONOMER | -
MNXR2769_i: D-Glycerate:NAD+ 2-oxidoreductase | H(+) + NADH(2-) + 3-hydroxypyruvate <-> D-glycerate + NAD(+) | intracellular | 1.1.1.26, 1.1.1.29, 1.1.1.79, 1.1.1.81 | TPY_1503 or TPY_2584 | -
MNXR3464_i: (S)-malate:NAD+ oxidoreductase | H(+) + NADH(2-) + oxaloacetate <-> NAD(+) + (S)-malate | intracellular | 1.1.1.299, 1.1.1.37, 1.1.1.38 | TPY_3585 or MetaCyc_GH78_3590_MONOMER | -
MNXR9750_i: (S)-Malate:CoA ligase (ADP-forming) | CoA + ATP + (S)-malate <-> (S)-malyl-CoA + ADP + phosphate | intracellular | 6.2.1.9 | MetaCyc_GH78_3587_MONOMER | -
MNXR7109_i: (3S)-3-carboxy-3-hydroxypropanoyl-CoA glyoxylate-lyase (acetyl-CoA-forming) | acetyl-CoA(4-) + glyoxylate <-> (S)-malyl-CoA | intracellular | 4.1.3.24 | - | -
MNXR4184_i: 3-Phospho-D-glycerate:NAD+ 2-oxidoreductase | H(+) + NADH(2-) + 3-phospho-hydroxypyruvate <-> 3-phospho-D-glycerate + NAD(+) | intracellular | 1.1.1.95 | TPY_1961 or TPY_2384 or TPY_2945 or MetaCyc_GH78_2371_MONOMER or MetaCyc_GH78_2943_MONOMER | -
MNXR6057_i: Methane,NADH:oxygen oxidoreductase (hydroxylating) | H(+) + NADH(2-) + dioxygen + methane <-> methanol + H2O + NAD(+) | intracellular | 1.14.13.25 | TPY_3182 or TPY_3184 | -
MNXR37529_i: methane,quinol:oxygen oxidoreductase | dioxygen + a quinol + methane <-> methanol + H2O + a quinone | intracellular | 1.14.18.3 | MetaCyc_GH78_3176_MONOMER or MetaCyc_GH78_3178_MONOMER | -
MNXR4482_i: (2R)-O-phospho-3-sulfolactate sulfo-lyase | (2R)-2-O-phosphonato-3-sulfonatolactate(4-) <-> phosphoenolpyruvate + HSO(3)(-) | intracellular | 4.4.1.19 | TPY_1196 or MetaCyc_GH78_1197_MONOMER | -
MNXR36055_i: Coenzyme B:coenzyme M:methanophenazine oxidoreductase | methanophenazine + coenzyme M + Coenzyme B <-> CoM-S-S-CoB(4-) + dihydromethanophenazine | intracellular | 1.8.98.1 | TPY_3529 or TPY_3530 or TPY_3531 | -
MNXR4481_i: (R)-2-phospho-3-sulfolactate phosphohydrolase | (2R)-2-O-phosphonato-3-sulfonatolactate(4-) + H2O <-> (R)-3-sulfolactate + phosphate | intracellular | 3.1.3.71 | TPY_1197 or MetaCyc_GH78_1198_MONOMER | -
MNXR2064_i: S-(hydroxymethyl)glutathione synthase | formaldehyde + glutathione <-> S-(hydroxymethyl)glutathione(1-) | intracellular | 4.4.1.22 | - | -
MNXR4486_i: O-phospho-L-serine phosphohydrolase | H2O + O-phospho-L-serine <-> L-serine + phosphate | intracellular | 3.1.3.2, 3.1.3.26, 3.1.3.3, 3.1.3.8 | - | -
MNXR5465_i: L-Serine:glyoxylate aminotransferase | L-serine + glyoxylate <-> glycine + 3-hydroxypyruvate | intracellular | 2.6.1.45 | TPY_0212 or TPY_3311 or MetaCyc_GH78_2942_MONOMER | -
MNXR2619_i: 5,10-Methylenetetrahydrofolate:glycine hydroxymethyltransferase | (6R)-5,10-methylenetetrahydrofolate + H2O + glycine <-> L-serine + (6S)-5,6,7,8-tetrahydrofolate | intracellular | 2.1.2.1 | TPY_3311 or TPY_2804 or MetaCyc_GH78_3305_MONOMER | -
MNXR18595_i: 5,10-methylenetetrahydromethanopterin:glycine hydroxymethyltransferase | H2O + glycine + 5,10-methylenetetrahydromethanopterin(3-) <-> L-serine + 5,6,7,8-tetrahydromethanopterin(3-) | intracellular | 2.1.2.-, 2.1.2.1 | TPY_3311 | -
MNXR18594_i: carbon monoxide dehydrogenase/acetyl-CoA synthase (CODH/ACS) | H(+) + acetyl-CoA(4-) + 5,6,7,8-tetrahydromethanopterin(3-) <-> CoA + 5-methyl-5,6,7,8-tetrahydromethanopterin + carbon monoxide(1+) | intracellular | 1.2.7.4, 1.2.99.2, 2.1.1.245, 2.3.1.-, 2.3.1.169 | TPY_1081 or TPY_1082 or TPY_2010 or TPY_2218 or TPY_2220 or TPY_2900 or TPY_2901 or TPY_3602 or TPY_3604 | -
MNXR32268_i: 3-Phosphoserine:2-oxoglutarate aminotransferase | 2-oxoglutarate + O-phospho-L-serine <-> 3-phospho-hydroxypyruvate + L-glutamate | intracellular | 2.6.1.52 | - | -
MNXR390_i: ATP:acetate phosphotransferase | acetyl phosphate(2-) + ADP <-> acetate + ATP | intracellular | 2.7.2.1, 2.7.2.15 | - | -
MNXR453_i: Acetate:CoA ligase (AMP-forming) | diphosphate(3-) + AMP + acetyl-CoA(4-) <-> CoA + acetate + ATP | intracellular | 6.2.1.1 | TPY_0169 or TPY_0696 or TPY_2006 or TPY_2520 or TPY_2997 or TPY_3596 or TPY_3682 or MetaCyc_GH78_171_MONOMER or MetaCyc_GH78_698_MONOMER or MetaCyc_GH78_2507_MONOMER | -
MNXR4502_i: acetyl-CoA:phosphate acetyltransferase | CoA + acetyl phosphate(2-) <-> acetyl-CoA(4-) + phosphate | intracellular | 2.3.1.8 | - | -